Path2Models BMID000000142167: Propanoate metabolism
Organism: Crinalium epipsammum PCC 9333
10 reactions and 12 genes.
The model assigns no subsystems; reactions are grouped by the KEGG pathway of their KEGG reaction, so a group may be only a fragment of its pathway. Arrows are two-way because the pipeline did not curate directions.

1. Acetyl-CoA:acetyl-CoA C-acetyltransferase, EC 2.3.1.16, 2.3.1.9
   CoA + acetoacetyl-CoA(4-) <=> 2 acetyl-CoA(4-)  (intracellular)
   Genes: Cri9333_1485
   KEGG R00238

2. Acetyl-CoA:carbon-dioxide ligase (ADP-forming), EC 6.4.1.2
   H(+) + malonyl-CoA(5-) + ADP + phosphate <=> acetyl-CoA(4-) + ATP + bicarbonate  (intracellular)
   Genes: Cri9333_2340 or Cri9333_2482 or Cri9333_4281 or Cri9333_4414
   KEGG R00742

3. beta-alanine:2-oxoglutarate aminotransferase, EC 2.6.1.19, 2.6.1.55
   3-oxopropanoate + L-glutamate <=> beta-alanine zwitterion + 2-oxoglutarate  (intracellular)
   Genes: Cri9333_1280
   KEGG R00908

4. L-Alanine:3-oxopropanoate aminotransferase, EC 2.6.1.18
   3-oxopropanoate + L-alanine zwitterion <=> beta-alanine zwitterion + pyruvate  (intracellular)
   Genes: Cri9333_1280
   KEGG R00907

5. (2S,3R)-3-Hydroxybutane-1,2,3-tricarboxylate hydro-lyase, EC 4.2.1.99
   (2S,3R)-3-hydroxybutane-1,2,3-tricarboxylate <=> (Z)-but-2-ene-1,2,3-tricarboxylate + H2O  (intracellular)
   Genes: Cri9333_4659
   KEGG R04425

6. Propionyladenylate:CoA propionyltransferase, EC 6.2.1.1, 6.2.1.17
   H(+) + AMP + propionyl-CoA(4-) <=> CoA + propanoyl-AMP(1-)  (intracellular)
   Genes: Cri9333_0095 or Cri9333_1317
   KEGG R00926

7. ATP:propanoate adenylyltransferase, EC 2.8.3.1, 6.2.1.1, 6.2.1.17
   H(+) + ATP + propionate <=> diphosphate(3-) + propanoyl-AMP(1-)  (intracellular)
   Genes: Cri9333_0095 or Cri9333_1317
   KEGG R01354

8. 2-Hydroxybutyrate:NAD+ oxidoreductase, EC 1.1.1.27
   H(+) + NADH(2-) + 2-oxobutanoate <=> 2-hydroxybutyrate + NAD(+)  (intracellular)
   Genes: Cri9333_2988
   KEGG R01000

9. Succinate:CoA ligase (ADP-forming), EC 6.2.1.4, 6.2.1.5
   ADP + phosphate + succinyl-CoA(5-) <=> CoA + succinate(2-) + ATP  (intracellular)
   Genes: Cri9333_1785 or Cri9333_1786
   KEGG R00405

10. Succinate:CoA ligase (GDP-forming), EC 6.2.1.4
   H(+) + CoA + succinate(2-) + GTP <=> GDP(2-) + phosphate + succinyl-CoA(5-)  (intracellular)
   Genes: Cri9333_1785 or Cri9333_1786
   KEGG R00432

Genes: Cri9333_1785, Cri9333_1786, Cri9333_1485, Cri9333_1280, Cri9333_2340, Cri9333_2482, Cri9333_4281, Cri9333_4414, Cri9333_4659, Cri9333_0095, Cri9333_1317, Cri9333_2988